One subsystem of Lactobacillus apinorum strain Fhon13 (Tjmoutinho/Lactobacillus), a genome-scale metabolic model of Apilactobacillus apinorum: 3 reactions and 3 genes.
The model file names no subsystems; reactions are grouped by the subsystem or pathway that their identifiers have in BiGG, VMH, KEGG or MetaCyc, so a group may be only a fragment of its pathway.

1. D-Glucitol:NAD+ 2-oxidoreductase, EC 1.1.1.124, 1.1.1.138, 1.1.1.14
   NAD + Sorbitol <-> NADH + H+ + D-Fructose  (cytosol)
   Genes: 1218495_._3_._peg_._1295

2. ATP:D-fructose 1-phosphotransferase, EC 2.7.1.3
   ATP + D-Fructose <-> ADP + H+ + D-fructose-1-phosphate  (cytosol)
   Genes: 1218495_._3_._peg_._1016

3. L-Rhamnulose-1-phosphate lactaldehyde-lyase, EC 4.1.2.19
   L-Rhamnulose 1-phosphate <-> Glycerone-phosphate + L-Lactaldehyde  (cytosol)
   Genes: 1218495_._3_._peg_._167

Genes: 1218495_._3_._peg_._1016, 1218495_._3_._peg_._1295, 1218495_._3_._peg_._167

Subsystem: Fructose and mannose metabolism